Butanoate metabolism in Enterococcus faecalis (strain ATCC 700802 / V583)
Subsystem of Path2Models BMID000000141416, a genome-scale metabolic model of Enterococcus faecalis (strain ATCC 700802 / V583). It holds 15 reactions and 25 genes.
The model assigns no subsystems; reactions are grouped by the KEGG pathway of their KEGG reaction, so a group may be only a fragment of its pathway. Arrows are two-way because the pipeline did not curate directions.

reaction | equation | compartment | EC | gene rule | PMID
MNXR2982_i: acetyl-CoA:acetoacetyl-CoA C-acetyltransferase (thioester-hydrolysing, carboxymethyl-forming) | H(+) + CoA + (3S)-3-hydroxy-3-methylglutaryl-CoA(5-) ⇌ acetoacetyl-CoA(4-) + H2O + acetyl-CoA(4-) | intracellular | 2.3.3.10, 4.1.3.5 | EF1363 | -
MNXR4175_i: Acetyl-CoA:formate C-acetyltransferase | CoA + pyruvate ⇌ acetyl-CoA(4-) + formate | intracellular | 1.97.1.4, 2.3.1.54 | EF1613 or EF1353 or EF1354 or EF1355 or EF1356 or EF1661 or MetaCyc_GHI1_1597_MONOMER | -
MNXR56605_i: pyruvate:ferredoxin 2-oxidoreductase (CoA-acetylating) | H(+) + CO(2) + reduced ferredoxin + acetyl-CoA(4-) ⇌ CoA + oxidized ferredoxin + pyruvate | intracellular | 1.2.7.-, 1.2.7.1 | EF1353 or EF1354 or EF1355 or EF1356 or EF1613 or EF1661 or EF2158 or EF2559 or MetaCyc_GHI1_2118_MONOMER | -
MNXR392_i: pyruvate:pyruvate acetaldehydetransferase (decarboxylating) | H(+) + 2 pyruvate ⇌ CO(2) + 2-acetyllactate | intracellular | 2.2.1.6, 4.1.3.18 | EF1213 or MetaCyc_GHI1_1201_MONOMER | -
MNXR391_i: 2-Acetolactate carboxy-lyase | H(+) + 2-acetyllactate ⇌ CO(2) + (R)-acetoin | intracellular | 4.1.1.5 | EF1214 or MetaCyc_GHI1_1202_MONOMER | -
MNXR980_i: Butanoyl-CoA:acetate CoA-transferase | acetyl-CoA(4-) + butyrate ⇌ butanoyl-CoA + acetate | intracellular | 2.8.3.8 | - | -
MNXR5821_i: butanoyl-CoA:phosphate butanoyltransferase | CoA + butanoyl phosphate(2-) ⇌ butanoyl-CoA + phosphate | intracellular | 2.3.1.19 | EF1663 or MetaCyc_GHI1_1643_MONOMER | -
MNXR5687_i: butanal:NAD+ oxidoreductase (CoA-acylating) | H(+) + NADH(2-) + butanoyl-CoA ⇌ butanal + CoA + NAD(+) | intracellular | 1.2.1.10, 1.2.1.57 | EF0900 | -
MNXR15352_i: R03544 | H(+) + NADH(2-) + butanal ⇌ butan-1-ol + NAD(+) | intracellular | 1.1.1.- | EF0194 or MetaCyc_GHI1_179_MONOMER | -
MNXR5472_i: R03545 | H(+) + butanal + NADPH ⇌ butan-1-ol + NADP(+) | intracellular | 1.1.1.- | EF0194 | -
MNXR6304_i: butanal:NADP+ oxidoreductase (CoA-acylating) | H(+) + butanoyl-CoA + NADPH ⇌ butanal + CoA + NADP(+) | intracellular | 1.2.1.10, 1.2.1.57 | MetaCyc_GHI1_877_MONOMER | -
MNXR6040_i: ATP:butanoate 1-phosphotransferase | ATP + butyrate ⇌ butanoyl phosphate(2-) + ADP | intracellular | 2.7.2.7 | EF1662 or MetaCyc_GHI1_1642_MONOMER | -
MNXR35686_i: Succinate:ubiquinone oxidoreductase | succinate(2-) + Ubiquinone ⇌ Ubiquinol + fumarate(2-) | intracellular | 1.3.5.1 | EF2556 | -
MNXR1863_i: (S)-3-Hydroxybutanoyl-CoA hydro-lyase | H2O + crotonoyl-CoA(4-) ⇌ (S)-3-hydroxybutanoyl-CoA(4-) | intracellular | 4.2.1.-, 4.2.1.116, 4.2.1.17, 4.2.1.55 | - | -
MNXR154_i: (3R)-3-Hydroxybutanoyl-CoA hydro-lyase | H2O + crotonoyl-CoA(4-) ⇌ (R)-3-hydroxybutanoyl-CoA(4-) | intracellular | 1.1.1.36, 4.2.1.55 | MetaCyc_GHI1_448_MONOMER | -

Genes: EF1363, EF1213, MetaCyc_GHI1_1201_MONOMER, EF1613, EF1353, EF1354, EF1355, EF1356, EF1661, MetaCyc_GHI1_1597_MONOMER, EF1663, MetaCyc_GHI1_1643_MONOMER, EF0900, EF0194, MetaCyc_GHI1_179_MONOMER, EF1662, MetaCyc_GHI1_1642_MONOMER, EF1214, MetaCyc_GHI1_1202_MONOMER, EF2158, EF2559, MetaCyc_GHI1_2118_MONOMER, EF2556, MetaCyc_GHI1_877_MONOMER, MetaCyc_GHI1_448_MONOMER